A KEGG organism pathway
Organism: Citrobacter farmeri (Prokaryotes > Bacteria > Enterobacteria > Citrobacter) (part 1 of 3)
Projected from a reference pathway through KEGG orthologs, so not all of it need apply to this organism.

## Reaction sequence 1
1) beta-D-Glucose 6-phosphate <=> D-Glucono-1,5-lactone 6-phosphate. beta-D-Glucose 6-phosphate + NADP+ <=> D-Glucono-1,5-lactone 6-phosphate + NADPH + H+ (R02736, EC 1.1.1.363, 1.1.1.49). Catalysed by glucose-6-phosphate 1-dehydrogenase: zwf (CI104_15320). Alternatively: beta-D-Glucose 6-phosphate + NAD+ <=> D-Glucono-1,5-lactone 6-phosphate + NADH + H+ (R10907, EC 1.1.1.363). Catalysed by glucose-6-phosphate 1-dehydrogenase: zwf.
2) D-Glucono-1,5-lactone 6-phosphate <=> 6-Phospho-D-gluconate. D-Glucono-1,5-lactone 6-phosphate + H2O <=> 6-Phospho-D-gluconate (R02035, EC 3.1.1.31). Catalysed by 6-phosphogluconolactonase: CI104_08225.
3) 6-Phospho-D-gluconate <=> D-Ribulose 5-phosphate. 6-Phospho-D-gluconate + NADP+ <=> D-Ribulose 5-phosphate + CO2 + NADPH + H+ (R01528, EC 1.1.1.44). Catalysed by 6-phosphogluconate dehydrogenase: CI104_16395. Alternatively: 6-Phospho-D-gluconate + NAD+ <=> D-Ribulose 5-phosphate + CO2 + NADH + H+ (R10221, EC 1.1.1.343). Catalysed by 6-phosphogluconate dehydrogenase: CI104_16395.
4) D-Ribulose 5-phosphate <=> D-Xylulose 5-phosphate (R01529, EC 5.1.3.1). Catalysed by ribulose-phosphate 3-epimerase: CI104_01810, CI104_21720.
5) From the product of step 3: D-Ribulose 5-phosphate <=> D-Ribose 5-phosphate. D-Ribose 5-phosphate <=> D-Ribulose 5-phosphate (R01056, EC 5.3.1.6). Catalysed by ribose 5-phosphate isomerase A: CI104_21125; ribose 5-phosphate isomerase B: rpiB (CI104_15000).
6) D-Ribose 5-phosphate + D-Xylulose 5-phosphate <=> Sedoheptulose 7-phosphate + D-Glyceraldehyde 3-phosphate. Sedoheptulose 7-phosphate + D-Glyceraldehyde 3-phosphate <=> D-Ribose 5-phosphate + D-Xylulose 5-phosphate (R01641, EC 2.2.1.1). Catalysed by transketolase: tkt (CI104_04275), CI104_07260, CI104_07265, CI104_08975, CI104_08980, CI104_17605, CI104_17610, tkt (CI104_18330).
7) Sedoheptulose 7-phosphate + D-Glyceraldehyde 3-phosphate <=> D-Erythrose 4-phosphate + D-Fructose 6-phosphate (R08575, EC 2.2.1.2). Catalysed by transaldolase: tal (CI104_04490), tal (CI104_18325).
8) D-Erythrose 4-phosphate + D-Xylulose 5-phosphate <=> D-Fructose 6-phosphate + D-Glyceraldehyde 3-phosphate. D-Fructose 6-phosphate + D-Glyceraldehyde 3-phosphate <=> D-Erythrose 4-phosphate + D-Xylulose 5-phosphate (R01067, EC 2.2.1.1). Catalysed by transketolase: tkt, CI104_07260, CI104_07265, CI104_08975, CI104_08980, CI104_17605, CI104_17610.
9) D-Fructose 6-phosphate <=> alpha-D-Glucose 6-phosphate. alpha-D-Glucose 6-phosphate <=> D-Fructose 6-phosphate (R13199, EC 5.3.1.9). Catalysed by glucose-6-phosphate isomerase: CI104_23465; glucose-6-phosphate isomerase, archaeal: CI104_04570, CI104_04575.
10) alpha-D-Glucose 6-phosphate <=> beta-D-Glucose 6-phosphate (R02739, EC 5.1.3.15, 5.3.1.9). Catalysed by glucose-6-phosphate 1-epimerase: CI104_11620, CI104_21470; glucose-6-phosphate isomerase: CI104_23465; glucose-6-phosphate isomerase, archaeal: CI104_04570, CI104_04575.

## Reaction sequence 2
1) Benzoate <=> (1R,6S)-1,6-Dihydroxycyclohexa-2,4-diene-1-carboxylate. Benzoate + NADH + H+ + Oxygen <=> (1R,6S)-1,6-Dihydroxycyclohexa-2,4-diene-1-carboxylate + NAD+ (R05621, EC 1.14.12.10). Catalysed by benzoate/toluate 1,2-dioxygenase subunit alpha: CI104_13190; benzoate/toluate 1,2-dioxygenase subunit beta: benB (CI104_13185); benzoate/toluate 1,2-dioxygenase reductase component: CI104_13180.
2) (1R,6S)-1,6-Dihydroxycyclohexa-2,4-diene-1-carboxylate <=> Catechol. (1R,6S)-1,6-Dihydroxycyclohexa-2,4-diene-1-carboxylate + NAD+ <=> Catechol + NADH + CO2 + H+ (R00813, EC 1.3.1.25). Catalysed by dihydroxycyclohexadiene carboxylate dehydrogenase: benD (CI104_13175).
3) New starting compound: Toluate <=> cis-1,2-Dihydroxy-4-methylcyclohexa-3,5-diene-1-carboxylate. Toluate + Oxygen + NADH + H+ <=> cis-1,2-Dihydroxy-4-methylcyclohexa-3,5-diene-1-carboxylate + NAD+ (R05290, EC 1.14.12.-). Catalysed by benzoate/toluate 1,2-dioxygenase subunit alpha: CI104_13190; benzoate/toluate 1,2-dioxygenase subunit beta: benB; benzoate/toluate 1,2-dioxygenase reductase component: CI104_13180.
4) cis-1,2-Dihydroxy-4-methylcyclohexa-3,5-diene-1-carboxylate <=> 4-Methylcatechol. cis-1,2-Dihydroxy-4-methylcyclohexa-3,5-diene-1-carboxylate + NAD+ <=> 4-Methylcatechol + CO2 + NADH + H+ (R05292, EC 1.3.1.67). Catalysed by dihydroxycyclohexadiene carboxylate dehydrogenase: benD.
5) New starting compound: o-Toluate <=> 1,2-Dihydroxy-6-methylcyclohexa-3,5-dienecarboxylate. o-Toluate + Oxygen + NADH + H+ <=> 1,2-Dihydroxy-6-methylcyclohexa-3,5-dienecarboxylate + NAD+ (R05428, EC 1.14.12.-). Catalysed by benzoate/toluate 1,2-dioxygenase subunit alpha: CI104_13190; benzoate/toluate 1,2-dioxygenase subunit beta: benB; benzoate/toluate 1,2-dioxygenase reductase component: CI104_13180.
6) 1,2-Dihydroxy-6-methylcyclohexa-3,5-dienecarboxylate <=> 2,3-Dihydroxytoluene. 1,2-Dihydroxy-6-methylcyclohexa-3,5-dienecarboxylate + NAD+ <=> 2,3-Dihydroxytoluene + NADH + CO2 + H+ (R05314, EC 1.3.1.68). Catalysed by dihydroxycyclohexadiene carboxylate dehydrogenase: benD.
7) New starting compound: m-Methylbenzoate <=> 1,6-Dihydroxy-5-methylcyclohexa-2,4-dienecarboxylate. m-Methylbenzoate + NADH + Oxygen + H+ <=> 1,6-Dihydroxy-5-methylcyclohexa-2,4-dienecarboxylate + NAD+ (R05665, EC 1.14.12.-). Catalysed by benzoate/toluate 1,2-dioxygenase subunit alpha: CI104_13190; benzoate/toluate 1,2-dioxygenase subunit beta: benB; benzoate/toluate 1,2-dioxygenase reductase component: CI104_13180.
8) 1,6-Dihydroxy-5-methylcyclohexa-2,4-dienecarboxylate <=> 2,3-Dihydroxytoluene. 1,6-Dihydroxy-5-methylcyclohexa-2,4-dienecarboxylate + NAD+ <=> 2,3-Dihydroxytoluene + CO2 + NADH + H+ (R05309, EC 1.3.1.-). Catalysed by dihydroxycyclohexadiene carboxylate dehydrogenase: benD.

## Reaction sequence 3
1) L-Lysine <=> Cadaverine. L-Lysine <=> Cadaverine + CO2 (R00462, EC 4.1.1.18). Catalysed by lysine decarboxylase: CI104_05380.
2) Cadaverine <=> 5-Aminopentanal. Cadaverine + 2-Oxoglutarate <=> 5-Aminopentanal + L-Glutamate (R12214, EC 2.6.1.82). Catalysed by putrescine aminotransferase: ygjG (CI104_03360).
3) 5-Aminopentanal <=> 5-Aminopentanoate. 5-Aminopentanal + NAD+ + H2O <=> 5-Aminopentanoate + NADH + H+ (R12215, EC 1.2.1.19). Catalysed by aminobutyraldehyde dehydrogenase: patD (CI104_13390).
4) 5-Aminopentanoate <=> 5-Oxopentanoate. 5-Aminopentanoate + 2-Oxoglutarate <=> 5-Oxopentanoate + L-Glutamate (R02274, EC 2.6.1.48). Catalysed by 4-aminobutyrate aminotransferase / (S)-3-amino-2-methylpropionate transaminase / 5-aminovalerate transaminase: CI104_19500.
5) 5-Oxopentanoate <=> Glutarate. 5-Oxopentanoate + NAD+ + H2O <=> Glutarate + NADH + H+ (R02401, EC 1.2.1.20). Catalysed by succinate-semialdehyde dehydrogenase / glutarate-semialdehyde dehydrogenase: gabD (CI104_02520), CI104_19495.
6) Glutarate + 2-Oxoglutarate <=> (S)-2-Hydroxyglutarate + Succinate. Glutarate + 2-Oxoglutarate + Oxygen <=> (S)-2-Hydroxyglutarate + Succinate + CO2 (R12216, EC 1.14.11.64). Catalysed by glutarate dioxygenase: CI104_19485.
7) (S)-2-Hydroxyglutarate <=> 2-Oxoglutarate. (S)-2-Hydroxyglutarate + Quinone <=> 2-Oxoglutarate + Hydroquinone (R12217, EC 1.1.5.13). Catalysed by (S)-2-hydroxyglutarate dehydrogenase: CI104_19490.

## Reaction sequence 4 (genes listed for only part of it)
1) Oxaloacetate + Propanoyl-CoA <=> 2-Methylcitrate. 2-Methylcitrate + CoA <=> Propanoyl-CoA + Oxaloacetate + H2O (R00931, EC 2.3.3.5). Catalysed by 2-methylcitrate synthase: CI104_05895.
2) 2-Methylcitrate <=> 2-Methyl-trans-aconitate. Reaction R11263. No gene is listed for this step.
3) 2-Methyl-trans-aconitate <=> (Z)-But-2-ene-1,2,3-tricarboxylate. Reaction R11264. No gene is listed for this step.
  Alternative to steps 2-3: 2-Methylcitrate <=> (Z)-But-2-ene-1,2,3-tricarboxylate. 2-Methylcitrate <=> (Z)-But-2-ene-1,2,3-tricarboxylate + H2O (R04424, EC 4.2.1.79). Catalysed by 2-methylcitrate dehydratase: CI104_05900.
4) (Z)-But-2-ene-1,2,3-tricarboxylate <=> (2S,3R)-3-Hydroxybutane-1,2,3-tricarboxylate. (2S,3R)-3-Hydroxybutane-1,2,3-tricarboxylate <=> (Z)-But-2-ene-1,2,3-tricarboxylate + H2O (R04425, EC 4.2.1.99). Catalysed by aconitate hydratase 2 / 2-methylisocitrate dehydratase: acnB (CI104_05035), acnB (CI104_19375); aconitate hydratase A / 2-methylisocitrate dehydratase: acnA (CI104_14090).
5) (2S,3R)-3-Hydroxybutane-1,2,3-tricarboxylate <=> Succinate. (2S,3R)-3-Hydroxybutane-1,2,3-tricarboxylate <=> Pyruvate + Succinate (R00409, EC 4.1.3.30). Catalysed by isocitrate/methylisocitrate lyase: CI104_23615; methylisocitrate lyase: CI104_05890.
6) Succinate <=> Fumarate. Quinone + Succinate <=> Hydroquinone + Fumarate (R02164, EC 1.3.5.1). Catalysed by succinate dehydrogenase flavoprotein subunit: CI104_07900; succinate dehydrogenase iron-sulfur subunit: sdhB (CI104_07905); succinate dehydrogenase cytochrome b subunit: sdhC (CI104_07890); succinate dehydrogenase membrane anchor subunit: sdhD (CI104_07895); succinate dehydrogenase flavoprotein subunit: CI104_22615; succinate dehydrogenase iron-sulfur subunit: CI104_22620; succinate dehydrogenase subunit C: CI104_22625; succinate dehydrogenase subunit D: CI104_22630.
7) Fumarate <=> (S)-Malate. (S)-Malate <=> Fumarate + H2O (R01082, EC 4.2.1.2). Catalysed by fumarate hydratase D: CI104_12230; fumarate hydratase, class I: CI104_07990, CI104_12575, CI104_22965; fumarate hydratase, class II: fumC (CI104_12580); fumarate hydratase E: CI104_04300.
8) (S)-Malate <=> Oxaloacetate. (S)-Malate + NAD+ <=> Oxaloacetate + NADH + H+ (R00342, EC 1.1.1.37). Catalysed by malate dehydrogenase: CI104_02540. Alternatively: (S)-Malate + Quinone <=> Oxaloacetate + Hydroquinone (R00361, EC 1.1.5.4). Catalysed by malate dehydrogenase (quinone): mqo (CI104_17190).

## Reaction sequence 5
1) Ascorbate <=> L-Ascorbate 6-phosphate. Protein N(pi)-phospho-L-histidine + Ascorbate <=> Protein histidine + L-Ascorbate 6-phosphate (R07671, EC 2.7.1.194). Catalysed by ascorbate PTS system EIIA or EIIAB component: CI104_06205, CI104_08970, CI104_17625, CI104_22450, CI104_24340; ascorbate PTS system EIIB component: CI104_06200, CI104_08990, CI104_17620, CI104_22455, CI104_24360; ascorbate PTS system EIIC component: CI104_06195, CI104_08985, CI104_17615, CI104_22460, CI104_24355.
2) L-Ascorbate 6-phosphate <=> 3-Dehydro-L-gulonate 6-phosphate. L-Ascorbate 6-phosphate + H2O <=> 3-Dehydro-L-gulonate 6-phosphate (R07677, EC 3.1.1.-). Catalysed by L-ascorbate 6-phosphate lactonase: CI104_22465.
3) 3-Dehydro-L-gulonate 6-phosphate <=> L-Xylulose 5-phosphate. 3-Dehydro-L-gulonate 6-phosphate + H+ <=> L-Xylulose 5-phosphate + CO2 (R07125, EC 4.1.1.85). Catalysed by 3-dehydro-L-gulonate-6-phosphate decarboxylase: ulaD (CI104_22445).
4) L-Xylulose 5-phosphate <=> L-Ribulose 5-phosphate. L-Ribulose 5-phosphate <=> L-Xylulose 5-phosphate (R03244, EC 5.1.3.22). Catalysed by L-ribulose-5-phosphate 3-epimerase: CI104_22440, CI104_23920.
5) L-Ribulose 5-phosphate <=> D-Xylulose 5-phosphate (R05850, EC 5.1.3.4). Catalysed by L-ribulose-5-phosphate 4-epimerase: araD (CI104_04760), araD (CI104_23950).

## Reaction sequence 6
1) D-Galacturonate <=> D-Tagaturonate (R01983, EC 5.3.1.12). Catalysed by glucuronate isomerase: CI104_03255, CI104_27310.
2) D-Tagaturonate <=> D-Altronate. D-Altronate + NAD+ <=> D-Tagaturonate + NADH + H+ (R02555, EC 1.1.1.58). Catalysed by tagaturonate reductase: CI104_12930.
3) D-Altronate <=> 2-Dehydro-3-deoxy-D-gluconate. D-Altronate <=> 2-Dehydro-3-deoxy-D-gluconate + H2O (R01540, EC 4.2.1.7). Catalysed by altronate hydrolase: CI104_03260.
4) 2-Dehydro-3-deoxy-D-gluconate <=> 2-Dehydro-3-deoxy-6-phospho-D-gluconate. ATP + 2-Dehydro-3-deoxy-D-gluconate <=> ADP + 2-Dehydro-3-deoxy-6-phospho-D-gluconate (R01541, EC 2.7.1.45). Catalysed by 2-dehydro-3-deoxygluconokinase: CI104_00905, CI104_01090.
5) 2-Dehydro-3-deoxy-6-phospho-D-gluconate <=> Pyruvate + D-Glyceraldehyde 3-phosphate. 2-Dehydro-3-deoxy-6-phospho-D-gluconate <=> D-Glyceraldehyde 3-phosphate + Pyruvate (R05605, EC 4.1.2.14). Catalysed by 2-dehydro-3-deoxyphosphogluconate aldolase / (4S)-4-hydroxy-2-oxoglutarate aldolase: CI104_10025, CI104_15310; 2-dehydro-3-deoxy-phosphogluconate aldolase: CI104_00320.

## Reaction sequence 7
1) Sulfate <=> Adenylyl sulfate. ATP + Sulfate <=> Diphosphate + Adenylyl sulfate (R00529, EC 2.7.7.4). Catalysed by sulfate adenylyltransferase subunit 1: CI104_19970; sulfate adenylyltransferase subunit 2: CI104_19975.
2) Adenylyl sulfate <=> 3'-Phosphoadenylyl sulfate. ATP + Adenylyl sulfate <=> ADP + 3'-Phosphoadenylyl sulfate (R00509, EC 2.7.1.25). Catalysed by adenylylsulfate kinase: cysC (CI104_19965).
3) 3'-Phosphoadenylyl sulfate <=> Sulfite. Thioredoxin + 3'-Phosphoadenylyl sulfate <=> Thioredoxin disulfide + Sulfite + Adenosine 3',5'-bisphosphate (R02021, EC 1.8.4.8). Catalysed by phosphoadenosine phosphosulfate reductase: cysH (CI104_19990).
4) Sulfite <=> Hydrogen sulfide. Hydrogen sulfide + 3 NADP+ + 3 H2O <=> Sulfite + 3 NADPH + 3 H+ (R00858, EC 1.8.1.2). Catalysed by sulfite reductase (NADPH) flavoprotein alpha-component: CI104_20000; sulfite reductase (NADPH) hemoprotein beta-component: cysI (CI104_19995).

## Reaction sequence 8
1) Nitrate => Nitrite. Nitrite + Acceptor + H2O <=> Nitrate + Reduced acceptor (R00798, EC 1.7.99.-). Catalysed by nitrate reductase / nitrite oxidoreductase, alpha subunit: CI104_13225, CI104_14360; nitrate reductase / nitrite oxidoreductase, beta subunit: narH (CI104_13230), narH (CI104_14355); nitrate reductase gamma subunit: narI (CI104_13240), narI (CI104_14345); nitrate reductase (cytochrome): CI104_17170; nitrate reductase (cytochrome), electron transfer subunit: napB (CI104_17155). Alternatively: Nitrate + Hydroquinone <=> Nitrite + Quinone + H2O (R09497, EC 1.7.5.1). Catalysed by nitrate reductase / nitrite oxidoreductase, alpha subunit: CI104_13225, CI104_14360; nitrate reductase / nitrite oxidoreductase, beta subunit: narH; nitrate reductase gamma subunit: narI. Alternatively: 2 Ferrocytochrome + Nitrate <=> 2 Ferricytochrome + Nitrite + H2O (R03071, EC 1.9.6.1). Catalysed by nitrate reductase (cytochrome): CI104_17170.
2) Nitrite <=> Ammonia. Ammonia + 3 NAD+ + 2 H2O <=> Nitrite + 3 NADH + 3 H+ (R00787, EC 1.7.1.15). Catalysed by nitrite reductase (NADH) large subunit: CI104_01870; nitrite reductase (NADH) small subunit: nirD (CI104_01865). Alternatively: Ammonia + 2 H2O + 6 Ferricytochrome c <=> Nitrite + 6 Ferrocytochrome c + 6 H+ (R05712, EC 1.7.2.2). Catalysed by nitrite reductase (cytochrome c-552): nrfA (CI104_23190).

## Reaction sequence 9
1) Catechol <=> cis,cis-Muconate. Catechol + Oxygen <=> cis,cis-Muconate (R00817, EC 1.13.11.1). Catalysed by catechol 1,2-dioxygenase: catA (CI104_13195).
2) cis,cis-Muconate <=> (S)-5-Oxo-2,5-dihydrofuran-2-acetate (R06989, EC 5.5.1.1). Catalysed by muconate cycloisomerase: CI104_13205.
3) (S)-5-Oxo-2,5-dihydrofuran-2-acetate <=> 2-Oxo-2,3-dihydrofuran-5-acetate (R06990, EC 5.3.3.4). Catalysed by muconolactone D-isomerase: catC (CI104_13200).
4) 2-Oxo-2,3-dihydrofuran-5-acetate <=> 3-Oxoadipate. 2-Oxo-2,3-dihydrofuran-5-acetate + H2O <=> 3-Oxoadipate (R02991, EC 3.1.1.24). Catalysed by 3-oxoadipate enol-lactonase: pcaD (CI104_13785).

## Reaction sequence 10
1) Acetyl-CoA <=> Acetyl phosphate. Acetyl-CoA + Orthophosphate <=> CoA + Acetyl phosphate (R00230, EC 2.3.1.8). Catalysed by phosphate acetyltransferase: CI104_17595.
2) Acetyl phosphate <=> Acetate. ATP + Acetate <=> ADP + Acetyl phosphate (R00315, EC 2.7.2.1). Catalysed by acetate kinase: CI104_17590.

## Reaction sequence 11 (genes listed for only part of it)
1) CO2 + D-Ribulose 1,5-bisphosphate <=> 3-Phospho-D-glycerate. Reaction R00024. No gene is listed for this step.
2) 3-Phospho-D-glycerate <=> 3-Phospho-D-glyceroyl phosphate. ATP + 3-Phospho-D-glycerate <=> ADP + 3-Phospho-D-glyceroyl phosphate (R01512, EC 2.7.2.3). Catalysed by phosphoglycerate kinase: pgk (CI104_04340).
3) 3-Phospho-D-glyceroyl phosphate <=> D-Glyceraldehyde 3-phosphate. D-Glyceraldehyde 3-phosphate + Orthophosphate + NAD+ <=> 3-Phospho-D-glyceroyl phosphate + NADH + H+ (R01061, EC 1.2.1.12). Catalysed by glyceraldehyde 3-phosphate dehydrogenase (phosphorylating): gap (CI104_11625), gap (CI104_13600).
4) D-Glyceraldehyde 3-phosphate <=> Glycerone phosphate (R01015, EC 5.3.1.1). Catalysed by triosephosphate isomerase (TIM): CI104_24165.
5) D-Glyceraldehyde 3-phosphate + Glycerone phosphate <=> D-Fructose 1,6-bisphosphate. D-Fructose 1,6-bisphosphate <=> Glycerone phosphate + D-Glyceraldehyde 3-phosphate (R01068, EC 4.1.2.13). Catalysed by fructose-bisphosphate aldolase, class II: CI104_04345, fba (CI104_06185), CI104_09865, CI104_24350; fructose-bisphosphate aldolase, class I: CI104_16645.
6) D-Fructose 1,6-bisphosphate <=> D-Fructose 6-phosphate. D-Fructose 1,6-bisphosphate + H2O <=> D-Fructose 6-phosphate + Orthophosphate (R00762, EC 3.1.3.11). Catalysed by fructose-1,6-bisphosphatase II: glpX (CI104_04295), glpX (CI104_24145); fructose-1,6-bisphosphatase I: CI104_22230.
7) D-Fructose 6-phosphate + D-Glyceraldehyde 3-phosphate <=> D-Erythrose 4-phosphate + D-Xylulose 5-phosphate. Reaction R01067 (tkt, CI104_07260, CI104_07265, CI104_08975, CI104_08980, CI104_17605, CI104_17610), as in step 8 of reaction sequence 1.
8) D-Erythrose 4-phosphate + Glycerone phosphate <=> Sedoheptulose 1,7-bisphosphate. Sedoheptulose 1,7-bisphosphate <=> Glycerone phosphate + D-Erythrose 4-phosphate (R01829, EC 4.1.2.13). Catalysed by fructose-bisphosphate aldolase, class II: CI104_04345, fba, CI104_09865, CI104_24350; fructose-bisphosphate aldolase, class I: CI104_16645.
9) From the product of step 7: D-Erythrose 4-phosphate + D-Fructose 6-phosphate <=> Sedoheptulose 7-phosphate + D-Glyceraldehyde 3-phosphate. Reaction R08575 (tal), as in step 7 of reaction sequence 1.
10) From the product of step 8: Sedoheptulose 1,7-bisphosphate <=> Sedoheptulose 7-phosphate. Reaction R01845. No gene is listed for this step.
11) Sedoheptulose 7-phosphate + D-Glyceraldehyde 3-phosphate <=> D-Ribose 5-phosphate + D-Xylulose 5-phosphate. Reaction R01641 (tkt, CI104_07260, CI104_07265, CI104_08975, CI104_08980, CI104_17605, CI104_17610), as in step 6 of reaction sequence 1.
12) D-Ribose 5-phosphate <=> D-Ribulose 5-phosphate. Reaction R01056 (CI104_21125, rpiB), as in step 5 of reaction sequence 1.
13) From the product of step 11: D-Xylulose 5-phosphate <=> D-Ribulose 5-phosphate. Reaction R01529 (CI104_01810, CI104_21720), as in step 4 of reaction sequence 1.
14) D-Ribulose 5-phosphate <=> D-Ribulose 1,5-bisphosphate. ATP + D-Ribulose 5-phosphate <=> ADP + D-Ribulose 1,5-bisphosphate (R01523, EC 2.7.1.19). Catalysed by phosphoribulokinase: CI104_01925.

## Reaction sequence 12 (genes listed for only part of it)
1) Acetyl-CoA <=> Pyruvate. 2 Reduced ferredoxin + Acetyl-CoA + CO2 + 2 H+ <=> 2 Oxidized ferredoxin + Pyruvate + CoA (R01196, EC 1.2.7.1). Catalysed by pyruvate-ferredoxin/flavodoxin oxidoreductase: nifJ (CI104_13725). Alternatively: Pyruvate + CoA + Oxidized flavodoxin <=> Acetyl-CoA + CO2 + Reduced flavodoxin (R10866, EC 1.2.8.1). Catalysed by pyruvate-ferredoxin/flavodoxin oxidoreductase: nifJ.
2) Pyruvate <=> Phosphoenolpyruvate. ATP + Pyruvate + H2O <=> AMP + Phosphoenolpyruvate + Orthophosphate (R00199, EC 2.7.9.2). Catalysed by pyruvate, water dikinase: CI104_12015.
3) Phosphoenolpyruvate <=> Oxaloacetate. Orthophosphate + Oxaloacetate <=> H2O + Phosphoenolpyruvate + CO2 (R00345, EC 4.1.1.31). Catalysed by phosphoenolpyruvate carboxylase: CI104_23975.
4) Oxaloacetate <=> (S)-Malate. Reaction R00342 (CI104_02540), as in step 8 of reaction sequence 4.
5) (S)-Malate <=> Fumarate. Reaction R01082 (CI104_12230, CI104_07990, CI104_12575, CI104_22965, fumC, CI104_04300), as in step 7 of reaction sequence 4.
6) Fumarate <=> Succinate. Reaction R02164 (CI104_07900, sdhB, sdhC, sdhD, CI104_22615, CI104_22620, CI104_22625, CI104_22630), as in step 6 of reaction sequence 4.
7) Succinate <=> Succinyl-CoA. ATP + Succinate + CoA <=> ADP + Orthophosphate + Succinyl-CoA (R00405, EC 6.2.1.5). Catalysed by succinyl-CoA synthetase alpha subunit: CI104_07925; succinyl-CoA synthetase beta subunit: CI104_07920.
8) Succinyl-CoA <=> 2-Oxoglutarate. Reaction R01197. No gene is listed for this step.
9) 2-Oxoglutarate <=> Isocitrate. Isocitrate + NADP+ <=> 2-Oxoglutarate + CO2 + NADPH + H+ (R00267, EC 1.1.1.42). Catalysed by isocitrate dehydrogenase: CI104_11010.
10) Isocitrate <=> cis-Aconitate. Isocitrate <=> cis-Aconitate + H2O (R01900, EC 4.2.1.3). Catalysed by aconitate hydratase 2 / 2-methylisocitrate dehydratase: acnB; aconitate hydratase A / 2-methylisocitrate dehydratase: acnA.
11) cis-Aconitate <=> Citrate. Citrate <=> cis-Aconitate + H2O (R01325, EC 4.2.1.3). Catalysed by aconitate hydratase 2 / 2-methylisocitrate dehydratase: acnB; aconitate hydratase A / 2-methylisocitrate dehydratase: acnA.
12) Citrate <=> (3S)-Citryl-CoA. Reaction R01322. No gene is listed for this step.
13) (3S)-Citryl-CoA <=> Oxaloacetate + Acetyl-CoA. Reaction R00354. No gene is listed for this step.

## Reaction sequence 13 (genes listed for only part of it)
1) Oxaloacetate + Acetyl-CoA <=> Citrate. Citrate + CoA <=> Acetyl-CoA + H2O + Oxaloacetate (R00351, EC 2.3.3.1, 2.3.3.5). Catalysed by citrate synthase: CI104_07875; 2-methylcitrate synthase: CI104_05895.
2) Citrate <=> cis-Aconitate. Reaction R01325 (acnB, acnA), as in step 11 of reaction sequence 12.
3) cis-Aconitate <=> Isocitrate. Reaction R01900 (acnB, acnA), as in step 10 of reaction sequence 12.
4) Isocitrate <=> Oxalosuccinate. Isocitrate + NADP+ <=> Oxalosuccinate + NADPH + H+ (R01899, EC 1.1.1.42). Catalysed by isocitrate dehydrogenase: CI104_11010.
5) Oxalosuccinate <=> 2-Oxoglutarate. Oxalosuccinate <=> 2-Oxoglutarate + CO2 (R00268, EC 1.1.1.42). Catalysed by isocitrate dehydrogenase: CI104_11010.
6) 2-Oxoglutarate <=> L-Glutamate. L-Glutamate + NADP+ + H2O <=> 2-Oxoglutarate + Ammonia + NADPH + H+ (R00248, EC 1.4.1.13, 1.4.1.4). Catalysed by glutamate dehydrogenase (NADP+): CI104_11725; glutamate synthase (NADPH) large chain: CI104_02635; glutamate synthase (NADPH) small chain: CI104_02630.
7) L-Glutamate <=> L-threo-3-Methylaspartate. L-threo-3-Methylaspartate <=> L-Glutamate (R00262, EC 5.4.99.1). Catalysed by methylaspartate mutase sigma subunit: CI104_08030; methylaspartate mutase epsilon subunit: CI104_08020.
8) L-threo-3-Methylaspartate <=> Mesaconate. L-threo-3-Methylaspartate <=> Mesaconate + Ammonia (R03696, EC 4.3.1.2). Catalysed by methylaspartate ammonia-lyase: CI104_08015.
9) Mesaconate <=> 2-Methylfumaryl-CoA. Reaction R10904. No gene is listed for this step.
10) 2-Methylfumaryl-CoA <=> L-erythro-3-Methylmalyl-CoA. Reaction R05076. No gene is listed for this step.
11) L-erythro-3-Methylmalyl-CoA <=> Glyoxylate. Reaction R00934. No gene is listed for this step.
12) Glyoxylate + Acetyl-CoA <=> L-Malyl-CoA. Reaction R00473. No gene is listed for this step.
13) L-Malyl-CoA <=> (S)-Malate. Reaction R10612. No gene is listed for this step.
14) (S)-Malate <=> Oxaloacetate. Reaction R00342 (CI104_02540), as in step 8 of reaction sequence 4.

## Reaction sequence 14 (genes listed for only part of it)
1) L-Lysine <=> 5-Aminopentanamide. Reaction R00449. No gene is listed for this step.
2) 5-Aminopentanamide <=> 5-Aminopentanoate. Reaction R02273. No gene is listed for this step.
3) 5-Aminopentanoate <=> 5-Oxopentanoate. Reaction R02274 (CI104_19500), as in step 4 of reaction sequence 3.
4) 5-Oxopentanoate <=> Glutarate. Reaction R02401 (gabD, CI104_19495), as in step 5 of reaction sequence 3.
5) Glutarate + 2-Oxoglutarate <=> (S)-2-Hydroxyglutarate + Succinate. Reaction R12216 (CI104_19485), as in step 6 of reaction sequence 3.
6) (S)-2-Hydroxyglutarate <=> 2-Oxoglutarate. Reaction R12217 (CI104_19490), as in step 7 of reaction sequence 3.
7) From the product of step 4: Glutarate <=> Glutaryl-CoA. Reaction R13035. No gene is listed for this step.
8) Glutaryl-CoA <=> Crotonoyl-CoA. Reaction R02488. No gene is listed for this step.
9) Crotonoyl-CoA <=> (S)-3-Hydroxybutanoyl-CoA. (S)-3-Hydroxybutanoyl-CoA <=> Crotonoyl-CoA + H2O (R03026, EC 4.2.1.17). Catalysed by 3-hydroxyacyl-CoA dehydrogenase / enoyl-CoA hydratase / 3-hydroxybutyryl-CoA epimerase: fadJ (CI104_17830); 3-hydroxyacyl-CoA dehydrogenase / enoyl-CoA hydratase / 3-hydroxybutyryl-CoA epimerase / enoyl-CoA isomerase: fadB (CI104_24650).

The pathway described above: Microbial metabolism in diverse environments - Citrobacter farmeri
KEGG pathway cfar01120
Class: Pathway map
